Cardiolipin Biosynthesis CL(i-13:0/14:0/18:0/24:0) (PW233110)

Organism: Homo sapiens
Category: Metabolic

Description
Cardiolipin (CL) is an important component of the inner mitochondrial membrane where it constitutes about 20% of the total lipid composition. It is essential for the optimal function of numerous enzymes that are involved in mitochondrial energy metabolism (Wikipedia). Cardiolipin biosynthesis occurs mainly in the mitochondria, but there also exists an alternative synthesis route for CDP-diacylglycerol that takes place in the endoplasmic reticulum. This second route may supplement this pathway. All membrane-localized enzymes are coloured dark green in the image. First, dihydroxyacetone phosphate (or glycerone phosphate) from glycolysis is used by the cytosolic enzyme glycerol-3-phosphate dehydrogenase [NAD(+)] to synthesize sn-glycerol 3-phosphate. Second, the mitochondrial outer membrane enzyme glycerol-3-phosphate acyltransferase esterifies an acyl-group to the sn-1 position of sn-glycerol 3-phosphate to form 1-acyl-sn-glycerol 3-phosphate (lysophosphatidic acid or LPA). Third, the enzyme 1-acyl-sn-glycerol-3-phosphate acyltransferase converts LPA into phosphatidic acid (PA or 1,2-diacyl-sn-glycerol 3-phosphate) by esterifying an acyl-group to the sn-2 position of the glycerol backbone. PA is then transferred to the inner mitochondrial membrane to continue cardiolipin synthesis. Fourth, magnesium-dependent phosphatidate cytidylyltransferase catalyzes the conversion of PA into CDP-diacylglycerol. Fifth, CDP-diacylglycerol--glycerol-3-phosphate 3-phosphatidyltransferase synthesizes phosphatidylglycerophosphate (PGP). Sixth, phosphatidylglycerophosphatase and protein-tyrosine phosphatase dephosphorylates PGP to form phosphatidylglycerol (PG). Last, cardiolipin synthase catalyzes the synthesis of cardiolipin by transferring a phosphatidyl group from a second CDP-diacylglycerol to PG. It requires a divalent metal cation cofactor.

Reactions among these elements
1. Dihydroxyacetone phosphate + NADH => Glycerol 3-phosphate + NAD; catalyst: Glycerol-3-phosphate dehydrogenase [NAD(+)], cytoplasmic (GPD1)
2. Isotridecanoyl-CoA + Glycerol 3-phosphate => Coenzyme A + LysoPA(i-13:0/0:0); catalyst: Glycerol-3-phosphate acyltransferase (GPAM)

Proteins
Glycerol-3-phosphate dehydrogenase [NAD(+)], cytoplasmic (GPD1, P21695); 1-Acyl-sn-glycerol-3-phosphate acyltransferase epsilon (AGPAT5, Q9NUQ2); Phosphatidate cytidylyltransferase 2 (CDS2, O95674); CDP-diacylglycerol--glycerol-3-phosphate 3-phosphatidyltransferase, mitochondrial (PGS1, Q32NB8); Phosphatidylglycerophosphatase and protein-tyrosine phosphatase 1 (PTPMT1, Q8WUK0); Cardiolipin synthase (CRLS1, Q9UJA2); Glycerol-3-phosphate acyltransferase

Genes in the diagram
GPAM

Metabolites
CDP-DG(18:0/24:0); Coenzyme A; Cytidine monophosphate; Cytidine triphosphate; Dihydroxyacetone phosphate; Glycerol 3-phosphate; Hydrogen Ion; Isotridecanoyl-CoA; LysoPA(i-13:0/0:0); NAD; NADH; PG(16:0/16:0); Phosphate; Pyrophosphate; Tetradecanoyl-CoA ; Water

References
PMID 16678169, PMID 21173190, PMID 22409430, PMID 16460752